Glycerophospholipid metabolism in Mycoplasmoides gallisepticum str. R(low)
Subsystem of KBase model GCF_000092585.1, a genome-scale metabolic model of Mycoplasmoides gallisepticum str. R(low). It holds 34 reactions and 6 genes.
The model file names no subsystems; reactions are grouped by the subsystem or pathway that their identifiers have in BiGG, VMH, KEGG or MetaCyc, so a group may be only a fragment of its pathway.

1. sn-Glycerol-3-phosphate:NADP+ 2-oxidoreductase, EC 1.1.1.94
   NADP + Glycerol-3-phosphate <=> NADPH + H+ + Glycerone-phosphate  (cytosol)
   Genes: MGA_RS01680

2. sn-Glycerol-3-phosphate:NAD+ 2-oxidoreductase, EC 1.1.1.8, 1.1.1.94
   NAD + Glycerol-3-phosphate <=> NADH + H+ + Glycerone-phosphate  (cytosol)
   Genes: MGA_RS01680

3. glycerol-3-phosphate acyltransferase (C18:0), EC 2.3.1.15
   H+ + Glycerol-3-phosphate + Octadecanoyl-ACP <=> ACP + 1-octadecanoyl-sn-glycerol 3-phosphate  (cytosol)
   Genes: MGA_RS02245 and MGA_RS02810

4. 1-tetradecanoyl-sn-glycerol 3-phosphate O-acyltransferase (n-C14:0), EC 2.3.1.51
   H+ + Myristoyl-ACP + 1-tetradecanoyl-sn-glycerol 3-phosphate <=> ACP + 1,2-ditetradecanoyl-sn-glycerol 3-phosphate  (cytosol)
   Genes: MGA_RS02335

5. CDP-diacylglycerol synthetase (n-C14:0), EC 2.7.7.41
   CTP + 1,2-ditetradecanoyl-sn-glycerol 3-phosphate <=> PPi + H+ + CDP-1,2-ditetradecanoylglycerol  (cytosol)
   Genes: MGA_RS00465

6. Phosphatidylglycerol synthase (n-C14:0), EC 2.7.8.5
   Glycerol-3-phosphate + CDP-1,2-ditetradecanoylglycerol <=> CMP + Phosphatidylglycerophosphate ditetradecanoyl  (cytosol)
   Genes: MGA_RS01435

7. 1-octadecanoyl-sn-glycerol 3-phosphate O-acyltransferase (n-C18:0), EC 2.3.1.51
   2 H+ + Octadecanoyl-ACP + 1-octadecanoyl-sn-glycerol 3-phosphate => ACP + 1,2-dioctadecanoyl-sn-glycerol 3-phosphate  (cytosol)
   Genes: MGA_RS02335

8. CDP-diacylglycerol synthetase (n-C18:0), EC 2.7.7.41
   CTP + 1,2-dioctadecanoyl-sn-glycerol 3-phosphate <=> PPi + H+ + CDP-1,2-dioctadecanoylglycerol  (cytosol)
   Genes: MGA_RS00465

9. Phosphatidylglycerol synthase (n-C18:0), EC 2.7.8.5
   Glycerol-3-phosphate + CDP-1,2-dioctadecanoylglycerol <=> CMP + Phosphatidylglycerophosphate dioctadecanoyl  (cytosol)
   Genes: MGA_RS01435

10. Phosphatidylserine syntase (n-C18:0), EC 2.7.8.8
   L-Serine + CDP-1,2-dioctadecanoylglycerol => CMP + 2 H+ + phosphatidylserine dioctadecanoyl  (cytosol)

11. Phosphatidylserine decarboxylase (n-C18:0), EC 4.1.1.65
   2 H+ + phosphatidylserine dioctadecanoyl => CO2 + phosphatidylethanolamine dioctadecanoyl  (cytosol)

12. cardiolipin hydrolase (periplasm, n-C18:0)
   1,2-dioctadecanoyl-sn-glycerol 3-phosphate + Phosphatidylglycerol dioctadecanoyl => H2O + cardiolipin tetraoctadecanoyl  (cytosol)

13. cardiolipin synthase (periplasmic, n-C18:0)
   Glycerol + cardiolipin tetraoctadecanoyl => 2 Phosphatidylglycerol dioctadecanoyl  (cytosol)

14. glycerol-3-phosphate acyltransferase (C12:0), EC 2.3.1.15
   Glycerol-3-phosphate + Dodecanoyl-ACP => ACP + 1-dodecanoyl-sn-glycerol 3-phosphate  (cytosol)
   Genes: MGA_RS02245 and MGA_RS02810

15. 1-tetradecanoyl-sn-glycerol 3-phosphate O-acyltransferase (n-C12:0), EC 2.3.1.51
   H+ + Dodecanoyl-ACP + 1-dodecanoyl-sn-glycerol 3-phosphate => ACP + 1,2-didodecanoyl-sn-glycerol 3-phosphate  (cytosol)
   Genes: MGA_RS02335

16. CDP-diacylglycerol synthetase (n-C12:0), EC 2.7.7.41
   CTP + 1,2-didodecanoyl-sn-glycerol 3-phosphate <=> PPi + H+ + CDP-1,2-didodecanoylglycerol  (cytosol)
   Genes: MGA_RS00465

17. Phosphatidylglycerol synthase (n-C12:0), EC 2.7.8.5
   Glycerol-3-phosphate + CDP-1,2-didodecanoylglycerol <=> CMP + Phosphatidylglycerophosphate didodecanoyl  (cytosol)
   Genes: MGA_RS01435

18. glycerol-3-phosphate acyltransferase (C14:0), EC 2.3.1.15
   Glycerol-3-phosphate + Myristoyl-ACP => ACP + 1-tetradecanoyl-sn-glycerol 3-phosphate  (cytosol)
   Genes: MGA_RS02245 and MGA_RS02810

19. glycerol-3-phosphate acyltransferase (C18:1), EC 2.3.1.15
   2 H+ + Glycerol-3-phosphate + Octadecenoyl-ACP => ACP + 1-octadec-11-enoyl-sn-glycerol 3-phosphate  (cytosol)
   Genes: MGA_RS02245 and MGA_RS02810

20. 1-octadec-7-enoyl-sn-glycerol 3-phosphate O-acyltransferase (n-C18:1), EC 2.3.1.51
   H+ + Octadecenoyl-ACP + 1-octadec-11-enoyl-sn-glycerol 3-phosphate => ACP + 1,2-dioctadec-11-enoyl-sn-glycerol 3-phosphate  (cytosol)
   Genes: MGA_RS02335

21. CDP-diacylglycerol synthetase (n-C18:1), EC 2.7.7.41
   CTP + 1,2-dioctadec-11-enoyl-sn-glycerol 3-phosphate <=> PPi + H+ + CDP-1,2-dioctadec-11-enoylglycerol  (cytosol)
   Genes: MGA_RS00465

22. Phosphatidylglycerol synthase (n-C18:1), EC 2.7.8.5
   Glycerol-3-phosphate + CDP-1,2-dioctadec-11-enoylglycerol <=> CMP + Phosphatidylglycerophosphate dioctadec-11-enoyl  (cytosol)
   Genes: MGA_RS01435

23. glycerol-3-phosphate acyltransferase (C14:1), EC 2.3.1.15
   2 H+ + Glycerol-3-phosphate + Tetradecenoyl-ACP => ACP + 1-tetradec-7-enoyl-sn-glycerol 3-phosphate  (cytosol)
   Genes: MGA_RS02245 and MGA_RS02810

24. 1-tetradec-7-enoyl-sn-glycerol 3-phosphate O-acyltransferase (n-C14:1), EC 2.3.1.51
   H+ + Tetradecenoyl-ACP + 1-tetradec-7-enoyl-sn-glycerol 3-phosphate => ACP + 1,2-ditetradec-7-enoyl-sn-glycerol 3-phosphate  (cytosol)
   Genes: MGA_RS02335

25. CDP-diacylglycerol synthetase (n-C14:1), EC 2.7.7.41
   CTP + 1,2-ditetradec-7-enoyl-sn-glycerol 3-phosphate <=> PPi + H+ + CDP-1,2-ditetradec-7-enoylglycerol  (cytosol)
   Genes: MGA_RS00465

26. Phosphatidylglycerol synthase (n-C14:1), EC 2.7.8.5
   Glycerol-3-phosphate + CDP-1,2-ditetradec-7-enoylglycerol <=> CMP + Phosphatidylglycerophosphate ditetradec-7-enoyl  (cytosol)
   Genes: MGA_RS01435

27. glycerol-3-phosphate acyltransferase (C16:1), EC 2.3.1.15
   2 H+ + Glycerol-3-phosphate + Hexadecenoyl-ACP => ACP + 1-hexadec-9-enoyl-sn-glycerol 3-phosphate  (cytosol)
   Genes: MGA_RS02245 and MGA_RS02810

28. 1-hexadec-7-enoyl-sn-glycerol 3-phosphate O-acyltransferase (n-C16:1), EC 2.3.1.51
   H+ + Hexadecenoyl-ACP + 1-hexadec-9-enoyl-sn-glycerol 3-phosphate => ACP + 1,2-dihexadec-9-enoyl-sn-glycerol 3-phosphate  (cytosol)
   Genes: MGA_RS02335

29. CDP-diacylglycerol synthetase (n-C16:1), EC 2.7.7.41
   CTP + 1,2-dihexadec-9-enoyl-sn-glycerol 3-phosphate <=> PPi + H+ + CDP-1,2-dihexadec-9-enoylglycerol  (cytosol)
   Genes: MGA_RS00465

30. Phosphatidylglycerol synthase (n-C16:1), EC 2.7.8.5
   Glycerol-3-phosphate + CDP-1,2-dihexadec-9-enoylglycerol <=> CMP + Phosphatidylglycerophosphate dihexadec-9-enoyl  (cytosol)
   Genes: MGA_RS01435

31. glycerol-3-phosphate acyltransferase (C16:0), EC 2.3.1.15
   2 H+ + Glycerol-3-phosphate + Palmitoyl-ACP => ACP + 1-hexadecanoyl-sn-glycerol 3-phosphate  (cytosol)
   Genes: MGA_RS02245 and MGA_RS02810

32. 1-hexadecanoyl-sn-glycerol 3-phosphate O-acyltransferase (n-C16:0), EC 2.3.1.51
   H+ + Palmitoyl-ACP + 1-hexadecanoyl-sn-glycerol 3-phosphate => ACP + 1,2-dihexadecanoyl-sn-glycerol 3-phosphate  (cytosol)
   Genes: MGA_RS02335

33. CDP-diacylglycerol synthetase (n-C16:0), EC 2.7.7.41
   CTP + 1,2-dihexadecanoyl-sn-glycerol 3-phosphate <=> PPi + H+ + CDP-1,2-dihexadecanoylglycerol  (cytosol)
   Genes: MGA_RS00465

34. Phosphatidylglycerol synthase (n-C16:0), EC 2.7.8.5
   Glycerol-3-phosphate + CDP-1,2-dihexadecanoylglycerol <=> CMP + Phosphatidylglycerophosphate dihexadecanoyl  (cytosol)
   Genes: MGA_RS01435